One subsystem of NT5009 (franciscozorrilla/melanie_screen_GEMs), a genome-scale metabolic model of an organism or community that the file does not name: 10 reactions and 2 genes.
The model file names no subsystems; reactions are grouped by the subsystem or pathway that their identifiers have in BiGG, VMH, KEGG or MetaCyc, so a group may be only a fragment of its pathway.

1. Acetylornithine deacetylase, EC 3.5.1.14, 3.5.1.16
   N2-Acetyl-L-ornithine + H2O => Acetate + L Ornithine  (cytosol)

2. N6 acetyl LL 2 6 diaminoheptanedioate amidohydrolase
   H2O + N6 Acetyl LL 2 6 diaminopimelate <=> LL-2,6-Diaminoheptanedioate + Acetate  (cytosol)

3. Ornithine transaminase, EC 2.6.1.13
   2-Oxoglutarate + L Ornithine => L-Glutamate + L-Glutamate 5-semialdehyde  (cytosol)

4. Acetyl L L diaminopimelate aminotransferase
   L-Glutamate + N Acetyl L 2 amino 6 oxopimelate => 2-Oxoglutarate + N6 Acetyl LL 2 6 diaminopimelate  (cytosol)

5. Histidinol phosphate transaminase, EC 2.6.1.9
   L-Glutamate + 3-(Imidazol-4-yl)-2-oxopropyl phosphate => 2-Oxoglutarate + H+ + L-Histidinol phosphate  (cytosol)
   Genes: CP001107_1_1277

6. Tetrahydrodipicolinate acetyltransferase, EC 2.3.1.-, 2.3.1.89
   Acetyl-CoA + H2O + 2,3,4,5-Tetrahydrodipicolinate => Coenzyme A + N Acetyl L 2 amino 6 oxopimelate  (cytosol)

7. L methionine R oxide reductase  trdrd
   Reduced thioredoxin + L methionine R oxide => H2O + L-Methionine + Oxidized thioredoxin  (cytosol)

8. L methionine S oxide reductase  trdrd, EC 1.8.4.13, 1.8.4.14
   Reduced thioredoxin + L Methionine S oxide => H2O + L-Methionine + Oxidized thioredoxin  (cytosol)

9. Phosphoribosyl AMP cyclohydrolase, EC 3.5.4.19
   H+ + H2O + 1-(5-Phosphoribosyl)-AMP => 1-(5-Phosphoribosyl)-5-[(5-phosphoribosylamino)methylideneamino]imidazole-4-carboxamide  (cytosol)
   Genes: CP001107_1_1473

10. O succinylhomoserine lyase  methanethiol, EC 4.2.99.9
   O-Succinyl-L-homoserine + Methanethiol => H+ + L-Methionine + Succinate  (cytosol)

Subsystem: Amino acids and related molecules